C_acetobutylicum (DriesClose/Validation-PaRMMoSaHN): salidroside biosynthesis
Organism: an organism or community that the file does not name
35 reactions and 9 genes.

- NAD + Ethanol ⇌ H+ + NADH + Acetaldehyde in the cytosol. Ethanol:NAD+ oxidoreductase (EC 1.1.1.1), encoded by BCPNCO_17245 or BCPNCO_19285 or BCPNCO_19935.
- NAD + Glycerol ⇌ H+ + NADH + D-Glyceraldehyde in the cytosol. Glycerol:NAD+ oxidoreductase (EC 1.1.1.1), encoded by BCPNCO_10105 or BCPNCO_17245 or BCPNCO_19285 or BCPNCO_19935.
- NAD + Retinol ⇌ H+ + NADH + Retinal in the cytosol. Retinol:NAD+ oxidoreductase (EC 1.1.1.1), encoded by BCPNCO_17050 or BCPNCO_17245 or BCPNCO_19285 or BCPNCO_19935.
- H2O + O2 + Tryptamine → H2O2 + NH3 + Indoleacetaldehyde in the cytosol. Tryptamine:oxygen oxidoreductase(deaminating)(flavin-containing) (EC 1.4.3.4, 1.4.3.9), encoded by BCPNCO_18240.
- H+ + NADH + Propanal ⇌ NAD + Optal in the cytosol. Propane-1,3-diol:NAD+ 1-oxidoreductase (EC 1.1.1.1), encoded by BCPNCO_16855 or BCPNCO_16860 or BCPNCO_17245 or BCPNCO_19285 or BCPNCO_19415 or BCPNCO_19935.
- H2O + O2 + Tyramine → H2O2 + NH3 + 4-Hydroxyphenylacetaldehyde in the cytosol. Tyramine:oxygen oxidoreductase(deaminating)(flavin-containing) (EC 1.4.3.4, 1.4.3.9), encoded by BCPNCO_18240.
- NAD + Tyrosol ⇌ H+ + NADH + 4-Hydroxyphenylacetaldehyde in the cytosol. 4-Hydroxyphenylethanol:NAD+ oxidoreductase (EC 1.1.1.1), encoded by BCPNCO_17245 or BCPNCO_19285 or BCPNCO_19935.
- H2O + O2 + Aminoacetone → H2O2 + NH3 + 2-Oxopropanal in the cytosol. Aminoacetone:oxygen oxidoreductase(deaminating)(flavin-containing) (EC 1.4.3.4, 1.4.3.9), encoded by BCPNCO_18240.
- H2O + O2 + Arterenol → H2O2 + NH3 + 3,4-Dihydroxymandelaldehyde in the cytosol. 4-[(1R)-2-Amino-1-hydroxyethyl]-1,2-benzenediol:oxygen oxidoreductase(deaminating)(flavin-containing) (EC 1.4.3.4, 1.4.3.9), encoded by BCPNCO_18240.
- NAD + 3,4-Dihydroxyphenylethyleneglycol ⇌ H+ + NADH + 3,4-Dihydroxymandelaldehyde in the cytosol. 3,4-Dihydroxyphenylethyleneglycol:NAD+ oxidoreductase (EC 1.1.1.1), encoded by BCPNCO_17245 or BCPNCO_19285 or BCPNCO_19935.
- NAD + 2-phenylethanol ⇌ H+ + NADH + alpha-Tolualdehyde in the cytosol. Phenylethylalcohol:NAD+ oxidoreductase (EC 1.1.1.1), encoded by BCPNCO_17245 or BCPNCO_19285 or BCPNCO_19935.
- H2O + O2 + Phenethylamine → H2O2 + NH3 + alpha-Tolualdehyde in the cytosol. Phenethylamine:oxygen oxidoreductase (deaminating) (EC 1.4.3.4, 1.4.3.9), encoded by BCPNCO_18240.
- H2O + O2 + Serotonin → H2O2 + NH3 + 5-Hydroxyindoleacetaldehyde in the cytosol. 5-Hydroxytryptamine:oxygen oxidoreductase(deaminating)(flavin-containing) (EC 1.4.3.4, 1.4.3.9), encoded by BCPNCO_18240.
- H2O + O2 + L-Adrenaline → H2O2 + 3,4-Dihydroxymandelaldehyde + Methanamine in the cytosol. 4-[(1R)-1-Hydroxy-2-(methylamino)ethyl]-1,2-benzenediol:oxygen oxidoreductase(deaminating)(flavin-containing) (EC 1.4.3.4, 1.4.3.9), encoded by BCPNCO_18240.
- H2O + O2 + N-Acetylputrescine → H2O2 + NH3 + N4-Acetylaminobutanal in the cytosol. N-Acetylputrescine:oxygen oxidoreductase(deaminating)(flavin-containing) (EC 1.4.3.4, 1.4.3.9), encoded by BCPNCO_18240.
- H2O + O2 + Dopamine → H2O2 + NH3 + Protocatechuatealdehyde in the cytosol. 4-(2-Aminoethyl)-1,2-benzenediol:oxygen oxidoreductase(deaminating)(flavin-containing) (EC 1.4.3.4, 1.4.3.9), encoded by BCPNCO_18240.
- H2O + O2 + 3-Methylhistamine → H2O2 + NH3 + Methylimidazoleacetaldehyde in the cytosol. N-Methylhistamine:oxygen oxidoreductase (deaminating) (copper-containing) (EC 1.4.3.4, 1.4.3.9), encoded by BCPNCO_18240.
- NAD + 5beta-Cholestane-3alpha,7alpha,26-triol ⇌ H+ + NADH + 3alpha,7alpha-Dihydroxy-5beta-cholestan-26-al in the cytosol. rxn03282 (EC 1.1.1.1), encoded by BCPNCO_17245 or BCPNCO_19285 or BCPNCO_19935.
- H2O + O2 + 3-Methoxytyramine → H2O2 + NH3 + 3-Methoxy-4-hydroxyphenylacetaldehyde in the cytosol. 3-Methoxytyramine:oxygen oxidoreductase (deaminating) (copper-containing) (EC 1.4.3.4, 1.4.3.9), encoded by BCPNCO_18240.
- H2O + O2 + L-Normetanephrine → H2O2 + NH3 + 3-Methoxy-4-hydroxyphenylglycolaldehyde in the cytosol. L-Normetanephrine:oxygen oxidoreductase (deaminating) (copper-containing) (EC 1.4.3.4, 1.4.3.9), encoded by BCPNCO_18240.
- H2O + O2 + L-Metanephrine → H2O2 + Methanamine + 3-Methoxy-4-hydroxyphenylglycolaldehyde in the cytosol. L-Metanephrine:oxygen oxidoreductase (deaminating) (flavin-containing) (EC 1.4.3.4, 1.4.3.9), encoded by BCPNCO_18240.
- O2 + 3-Hydroxykynurenamine → H2O2 + NH3 + Quinoline-4,8-diol in the cytosol. 3-Hydroxykynurenamine:oxygen oxidoreductase(deaminating)(flavin-containing) (EC 1.4.3.4, 1.4.3.9), encoded by BCPNCO_18240.
- O2 + 5-Hydroxykynurenamine → H2O2 + NH3 + Quinoline-4,6-diol in the cytosol. 5-Hydroxykynurenamine:oxygen oxidoreductase(deaminating)(flavin-containing) (EC 1.4.3.4, 1.4.3.9), encoded by BCPNCO_18240.
- NAD + Isoamyl alcohol ⇌ H+ + NADH + 3-Methylbutanal in the cytosol. 3-Methylbutanol:NAD(P) oxidoreductase (EC 1.1.1.1), encoded by BCPNCO_17245 or BCPNCO_19285 or BCPNCO_19935.
- NAD + 1-Naphthalenemethanol ⇌ H+ + NADH + 1-Naphthaldehyde in the cytosol. 1-hydroxymethylnaphthalene:NAD+ oxidoreductase (EC 1.1.1.1), encoded by BCPNCO_17245 or BCPNCO_19285 or BCPNCO_19935.
- NAD + (2-Naphthyl)methanol ⇌ H+ + NADH + 2-Naphthaldehyde in the cytosol. (2-naphthyl)methanol:NAD+ oxidoreductase (EC 1.1.1.1), encoded by BCPNCO_17245 or BCPNCO_19285 or BCPNCO_19935.
- H+ + NADH + Chloral hydrate → H2O + NAD + Trichloroethanol in the cytosol. Trichloroethanol:NAD+ oxidoreductase (EC 1.1.1.1), encoded by BCPNCO_17245 or BCPNCO_19285 or BCPNCO_19935.
- H+ + NADH + Aldophosphamide ⇌ NAD + Alcophosphamide in the cytosol. alcophosphamide:NAD+ oxidoreductase (EC 1.1.1.1), encoded by BCPNCO_17245 or BCPNCO_19285 or BCPNCO_19935.
- NAD + 2-Phenyl-1,3-propanediol monocarbamate ⇌ H+ + NADH + 3-Carbamoyl-2-phenylpropionaldehyde in the cytosol. 2-phenyl-1,3-propanediol monocarbamate:NAD+ oxidoreductase (EC 1.1.1.1), encoded by BCPNCO_17245 or BCPNCO_19285 or BCPNCO_19935.
- NAD + 4-Hydroxy-5-phenyltetrahydro-1,3-oxazin-2-one ⇌ H+ + NADH + 5-Phenyl-1,3-oxazinane-2,4-dione in the cytosol. 4-hydroxy-5-phenyltetrahydro-1,3-oxazin-2-one:NAD+ oxidoreductase (EC 1.1.1.1), encoded by BCPNCO_17245 or BCPNCO_19285 or BCPNCO_19935.
- H2O + O2 + Didemethylcitalopram → H2O2 + NH3 + Citalopram aldehyde in the cytosol. didemethylcitalopram:oxygen oxidoreductase(deaminating)(flavin-containing) (EC 1.4.3.4, 1.4.3.9), encoded by BCPNCO_18240.
- H2O + O2 + Citalopram → H2O2 + Citalopram aldehyde + (CH3)2NH in the cytosol. Citalopram:oxygen oxidoreductase(deaminating)(flavin-containing) (EC 1.4.3.4, 1.4.3.9), encoded by BCPNCO_18240.
- H2O + O2 + Demethylcitalopram → H2O2 + Methanamine + Citalopram aldehyde in the cytosol. Demethylcitalopram:oxygen oxidoreductase(deaminating)(flavin-containing) (EC 1.4.3.4, 1.4.3.9), encoded by BCPNCO_18240.
- NAD + trans-3-Chloro-2-propene-1-ol ⇌ H+ + NADH + 3-Chloroallyl aldehyde in the cytosol. trans-3-Chloro-2-propene-1-ol:NAD+ oxidoreductase (EC 1.1.1.1), encoded by BCPNCO_17245 or BCPNCO_19285 or BCPNCO_19935.
- NAD + cis-3-Chloro-2-propene-1-ol ⇌ H+ + NADH + cis-3-Chloroallyl aldehyde in the cytosol. cis-3-Chloro-2-propene-1-ol:NAD+ oxidoreductase (EC 1.1.1.1), encoded by BCPNCO_17245 or BCPNCO_19285 or BCPNCO_19935.